One subsystem of GCF_001718695.1 (allons42/eBiota), a genome-scale metabolic model of an organism or community that the file does not name: 14 reactions and 2 genes.
The model file names no subsystems; reactions are grouped by the subsystem or pathway that their identifiers have in BiGG, VMH, KEGG or MetaCyc, so a group may be only a fragment of its pathway.

- Coenzyme A + C10:0-Medium-chain length Polyhydroxyalkanoate. => (R)-Hydroxydecanoyl-CoA + Medium-chain length Polyhydroxyalkanoate growing. in the cytosol. DPHAPC100, encoded by WP_069240484.1.
- (R)-Hydroxydecanoyl-CoA + Medium-chain length Polyhydroxyalkanoate growing. => Coenzyme A + C10:0-Medium-chain length Polyhydroxyalkanoate. in the cytosol. PHAPC100, encoded by WP_069238720.1.
- (R)-3-Hydroxydodecanoyl-CoA + Medium-chain length Polyhydroxyalkanoate growing. => Coenzyme A + C12:0-Medium-chain length Polyhydroxyalkanoate. in the cytosol. PHAPC120, encoded by WP_069238720.1.
- Coenzyme A + C12:0-Medium-chain length Polyhydroxyalkanoate. => (R)-3-Hydroxydodecanoyl-CoA + Medium-chain length Polyhydroxyalkanoate growing. in the cytosol. DPHAPC120, encoded by WP_069240484.1.
- (R)-Hydroxydodecanoyl-5-en-CoA + Medium-chain length Polyhydroxyalkanoate growing. => Coenzyme A + C12:1-Medium-chain length Polyhydroxyalkanoate. in the cytosol. PHAPC121, encoded by WP_069238720.1.
- Coenzyme A + C12:1-Medium-chain length Polyhydroxyalkanoate. => (R)-Hydroxydodecanoyl-5-en-CoA + Medium-chain length Polyhydroxyalkanoate growing. in the cytosol. DPHAPC121, encoded by WP_069240484.1.
- (R)-3-hydroxytetradecanoyl-coa + Medium-chain length Polyhydroxyalkanoate growing. => Coenzyme A + C14:0-Medium-chain length Polyhydroxyalkanoate. in the cytosol. PHAPC140, encoded by WP_069238720.1.
- Coenzyme A + C14:0-Medium-chain length Polyhydroxyalkanoate. => (R)-3-hydroxytetradecanoyl-coa + Medium-chain length Polyhydroxyalkanoate growing. in the cytosol. DPHAPC140, encoded by WP_069240484.1.
- (R)-3-hydroxy-cis-myristol-7-eoyl-CoA + Medium-chain length Polyhydroxyalkanoate growing. => Coenzyme A + C14:1-Medium-chain length Polyhydroxyalkanoate. in the cytosol. PHAPC141, encoded by WP_069238720.1.
- Coenzyme A + C14:1-Medium-chain length Polyhydroxyalkanoate. => (R)-3-hydroxy-cis-myristol-7-eoyl-CoA + Medium-chain length Polyhydroxyalkanoate growing. in the cytosol. DPHAPC141, encoded by WP_069240484.1.
- (R)-Hydroxyhexanoyl-CoA + Medium-chain length Polyhydroxyalkanoate growing. => Coenzyme A + C6:0-Medium-chain length Polyhydroxyalkanoate in the cytosol. PHAPC60, encoded by WP_069238720.1.
- Coenzyme A + C6:0-Medium-chain length Polyhydroxyalkanoate => (R)-Hydroxyhexanoyl-CoA + Medium-chain length Polyhydroxyalkanoate growing. in the cytosol. DPHAPC60, encoded by WP_069240484.1.
- (R)-Hydroxyoctanoyl-CoA + Medium-chain length Polyhydroxyalkanoate growing. => Coenzyme A + C8:0-Medium-chain length Polyhydroxyalkanoate. in the cytosol. PHAPC80, encoded by WP_069238720.1.
- Coenzyme A + C8:0-Medium-chain length Polyhydroxyalkanoate. => (R)-Hydroxyoctanoyl-CoA + Medium-chain length Polyhydroxyalkanoate growing. in the cytosol. DPHAPC80, encoded by WP_069240484.1.

Genes: WP_069240484.1, WP_069238720.1

Subsystem: PHAs Metabolism